A KEGG organism pathway
Organism: Flagellimonas sp. MMG031 (Prokaryotes > Bacteria > Bacteroidota > Flagellimonas)
Derived from the reference map by orthology, which does not show that the pathway is active here.
Only part of this genome's gene assignments is listed here.

Reaction sequence 1 (genes listed for only part of it):
1. alpha-D-Glucose => alpha-D-Glucose 6-phosphate. ATP + alpha-D-Glucose <=> ADP + alpha-D-Glucose 6-phosphate (R01786, EC 2.7.1.2). Catalysed by glucokinase: ABNE31_05225. Alternatively: Polyphosphate + alpha-D-Glucose <=> Polyphosphate + alpha-D-Glucose 6-phosphate (R02189, EC 2.7.1.63). Catalysed by polyphosphate glucokinase: ppgK (ABNE31_16170).
2. alpha-D-Glucose 6-phosphate <=> D-Fructose 6-phosphate (R13199, EC 5.3.1.9). Catalysed by glucose-6-phosphate isomerase: pgi (ABNE31_01790).
3. D-Fructose 6-phosphate => D-Fructose 1,6-bisphosphate. ATP + D-Fructose 6-phosphate <=> ADP + D-Fructose 1,6-bisphosphate (R00756, EC 2.7.1.11). Catalysed by 6-phosphofructokinase 1: pfkA (ABNE31_09240).
4. D-Fructose 1,6-bisphosphate <=> Glycerone phosphate + D-Glyceraldehyde 3-phosphate (R01068, EC 4.1.2.13). Catalysed by fructose-bisphosphate aldolase, class II: fbaA (ABNE31_06540).
5. Glycerone phosphate <=> D-Glyceraldehyde 3-phosphate. D-Glyceraldehyde 3-phosphate <=> Glycerone phosphate (R01015, EC 5.3.1.1). Catalysed by triosephosphate isomerase (TIM): tpiA (ABNE31_15920).
6. D-Glyceraldehyde 3-phosphate <=> 3-Phospho-D-glyceroyl phosphate. D-Glyceraldehyde 3-phosphate + Orthophosphate + NAD+ <=> 3-Phospho-D-glyceroyl phosphate + NADH + H+ (R01061, EC 1.2.1.12). Catalysed by glyceraldehyde 3-phosphate dehydrogenase (phosphorylating): gap (ABNE31_06860), ABNE31_12725.
7. 3-Phospho-D-glyceroyl phosphate <=> 3-Phospho-D-glycerate. Reaction R01512.
8. 3-Phospho-D-glycerate <=> 2-Phospho-D-glycerate. 2-Phospho-D-glycerate <=> 3-Phospho-D-glycerate (R01518, EC 5.4.2.12). Catalysed by 2,3-bisphosphoglycerate-independent phosphoglycerate mutase: gpmI (ABNE31_06680).
9. 2-Phospho-D-glycerate <=> Phosphoenolpyruvate. 2-Phospho-D-glycerate <=> Phosphoenolpyruvate + H2O (R00658, EC 4.2.1.11). Catalysed by enolase 1/2/3: eno (ABNE31_16570).
10. Phosphoenolpyruvate => Pyruvate. Reaction R00200.

Reaction sequence 2 (genes listed for only part of it):
1. Oxaloacetate => Phosphoenolpyruvate. ATP + Oxaloacetate <=> ADP + Phosphoenolpyruvate + CO2 (R00341, EC 4.1.1.49). Catalysed by phosphoenolpyruvate carboxykinase (ATP): pckA (ABNE31_01255), pckA (ABNE31_05240).
2. Phosphoenolpyruvate <=> 2-Phospho-D-glycerate. Reaction R00658 (eno), as in step 9 of reaction sequence 1.
3. 2-Phospho-D-glycerate <=> 3-Phospho-D-glycerate. Reaction R01518 (gpmI), as in step 8 of reaction sequence 1.
4. 3-Phospho-D-glycerate <=> 3-Phospho-D-glyceroyl phosphate. Reaction R01512.
5. 3-Phospho-D-glyceroyl phosphate <=> D-Glyceraldehyde 3-phosphate. Reaction R01061 (gap, ABNE31_12725), as in step 6 of reaction sequence 1.
6. D-Glyceraldehyde 3-phosphate <=> Glycerone phosphate. Reaction R01015 (tpiA), as in step 5 of reaction sequence 1.
7. Glycerone phosphate + D-Glyceraldehyde 3-phosphate <=> D-Fructose 1,6-bisphosphate. Reaction R01068 (fbaA), as in step 4 of reaction sequence 1.
8. D-Fructose 1,6-bisphosphate => D-Fructose 6-phosphate. D-Fructose 1,6-bisphosphate + H2O <=> D-Fructose 6-phosphate + Orthophosphate (R00762, EC 3.1.3.11). Catalysed by fructose-1,6-bisphosphatase I: fbp (ABNE31_04240).

Further reactions:
- Pyruvate + Thiamin diphosphate => 2-(alpha-Hydroxyethyl)thiamine diphosphate. Pyruvate + Thiamin diphosphate <=> 2-(alpha-Hydroxyethyl)thiamine diphosphate + CO2 (R00014, EC 1.2.4.1). Catalysed by pyruvate dehydrogenase E1 component subunit alpha: pdhA (ABNE31_17010).
- 2-(alpha-Hydroxyethyl)thiamine diphosphate + Enzyme N6-(lipoyl)lysine <=> [Dihydrolipoyllysine-residue acetyltransferase] S-acetyldihydrolipoyllysine + Thiamin diphosphate (R03270, EC 1.2.4.1). Catalysed by pyruvate dehydrogenase E1 component subunit alpha: pdhA.
- [Dihydrolipoyllysine-residue acetyltransferase] S-acetyldihydrolipoyllysine <=> Acetyl-CoA + Enzyme N6-(dihydrolipoyl)lysine. Acetyl-CoA + Enzyme N6-(dihydrolipoyl)lysine <=> CoA + [Dihydrolipoyllysine-residue acetyltransferase] S-acetyldihydrolipoyllysine (R02569, EC 2.3.1.12). Catalysed by pyruvate dehydrogenase E2 component (dihydrolipoyllysine-residue acetyltransferase): ABNE31_17005.
- Enzyme N6-(dihydrolipoyl)lysine <=> Enzyme N6-(lipoyl)lysine. Enzyme N6-(dihydrolipoyl)lysine + NAD+ <=> Enzyme N6-(lipoyl)lysine + NADH + H+ (R07618, EC 1.8.1.4). Catalysed by dihydrolipoyl dehydrogenase: lpdA (ABNE31_08065), lpdA (ABNE31_12035).
- beta-D-Glucose => beta-D-Glucose 6-phosphate. ATP + beta-D-Glucose <=> ADP + beta-D-Glucose 6-phosphate (R01600, EC 2.7.1.2). Catalysed by glucokinase: ABNE31_05225.
- beta-D-Glucose => beta-D-Glucose 6-phosphate. Polyphosphate + beta-D-Glucose <=> Polyphosphate + beta-D-Glucose 6-phosphate (R02187, EC 2.7.1.63). Catalysed by polyphosphate glucokinase: ppgK.
- alpha-D-Glucose 6-phosphate <=> beta-D-Glucose 6-phosphate (R02739, EC 5.3.1.9). Catalysed by glucose-6-phosphate isomerase: pgi.
- alpha-D-Glucose 6-phosphate <=> beta-D-Fructose 6-phosphate (R02740, EC 5.3.1.9). Catalysed by glucose-6-phosphate isomerase: pgi.
- Pyruvate <=> Phosphoenolpyruvate. ATP + Pyruvate + Orthophosphate <=> AMP + Phosphoenolpyruvate + Diphosphate (R00206, EC 2.7.9.1). Catalysed by pyruvate, orthophosphate dikinase: ppdK (ABNE31_08945).
- Acetate => Acetyl-CoA. ATP + Acetate + CoA <=> AMP + Diphosphate + Acetyl-CoA (R00235, EC 6.2.1.1). Catalysed by acetyl-CoA synthetase: acs (ABNE31_09605).

The pathway described above: Glycolysis / Gluconeogenesis - Flagellimonas sp. MMG031
KEGG pathway fld00010
Class: Metabolism > Carbohydrate metabolism

Glycolysis is the process of converting glucose into pyruvate and generating small amounts of ATP (energy) and NADH (reducing power). It is a central pathway that produces important precursor metabolites: six-carbon compounds of glucose-6P and fructose-6P and three-carbon compounds of glycerone-P, glyceraldehyde-3P, glycerate-3P, phosphoenolpyruvate, and pyruvate. Acetyl-CoA, another important precursor metabolite, is produced by oxidative decarboxylation of pyruvate. When the enzyme genes of this pathway are examined in completely sequenced genomes, the reaction steps of three-carbon compounds from glycerone-P to pyruvate form a conserved core module, which is found in almost all organisms and which sometimes contains operon structures in bacterial genomes. Gluconeogenesis is a synthesis pathway of glucose from noncarbohydrate precursors. It is essentially a reversal of glycolysis with minor variations of alternative paths.

Modules complete in this genome:
- Glycolysis, core module involving three-carbon compounds (M00002)
- Gluconeogenesis, oxaloacetate => fructose-6P (M00003)
- Glycolysis (Embden-Meyerhof pathway), glucose => pyruvate (M00001)
